# Acarbose and validamycin biosynthesis - Synechococcus sp. CC9902
KEGG pathway sye00525
Organism: Synechococcus sp. CC9902 (Prokaryotes > Bacteria > Cyanobacteriota > Synechococcus)
Derived from the reference map by orthology, which does not show that the pathway is active here.
Class: Metabolism > Biosynthesis of other secondary metabolites

[Reactions]
- D-Glucose 1-phosphate => dTDP-glucose. dTTP + D-Glucose 1-phosphate <=> Diphosphate + dTDP-glucose (R02328, EC 2.7.7.24). Catalysed by glucose-1-phosphate thymidylyltransferase: Syncc9902_0637.
- dTDP-glucose => dTDP-4-oxo-6-deoxy-D-glucose. dTDP-glucose <=> dTDP-4-oxo-6-deoxy-D-glucose + H2O (R06513, EC 4.2.1.46). Catalysed by dTDP-glucose 4,6-dehydratase: Syncc9902_0634.

[Compounds on the reference map, across all species]
D-Glucose 1-phosphate; dTDP-glucose; dTDP-4-amino-4,6-dideoxy-D-glucose; Acarbose; dTDP-4-oxo-6-deoxy-D-glucose; Validamycin A; 2-epi-5-epi-Valiolone; 2-epi-5-epi-Valiolone 7-phosphate; 5-epi-Valiolone 7-phosphate; 5-epi-Valiolone; 2-Keto-5-epi-valiolone; Valienone; Valienone 7-phosphate; Salbostatin; Cetoniacytone A; Validoxylamine A; alpha-D-Sedoheptulopyranose 7-phosphate; Acarbose 7IV-phosphate; 5-epi-Valiolol 7-phosphate; 1-epi-Valienol 7-phosphate; 1,7-Diphospho-1-epi-valienol; NDP-1-epi-valienol 7-phosphate; dTDP-acarviose-7-phosphate; 1-epi-Valienol 1-phosphate; NDP-1-epi-valienol; Salbostatin 6'-phosphate; Validamine 7-phosphate; Validone 7-phosphate; Validoxylamine A 7'-phosphate; 2-Amino-5-epi-valiolone; 2-Aminovalienone; Cetoniacytone B; Validamycin B; Valienol 1-phosphate; GDP-valienol; Valienol 7-phosphate

[Related pathways]
- Pentose phosphate pathway; Amino sugar and nucleotide sugar metabolism
